Reactions with no subsystem in an organism or community that the file does not name (part 2 of 3)
Subsystem of S89_minglc_871_04-11-2021 (andreas-wagner-uzh/community-assembly-2022), a genome-scale metabolic model of an organism or community that the file does not name. It holds 735 reactions.

reaction | equation | compartment | EC | gene rule | PMID
L-Serine hydro-lyase (adding homocysteine) | L-Serine + Homocysteine ⇌ H2O + Cystathionine | cytosol | - | - | -
ijo1366_ECOLI_349_PPAKr | ADP + ppap ⇌ ATP + ppa | cytosol | - | - | -
L-Glutamate:oxygen oxidoreductase (deaminating) | H2O + O2 + L-Glutamate ⇌ NH3 + 2-Oxoglutarate + H2O2 | cytosol | - | - | -
ijo1366_ECOLI_324_ACOTA | 2-Oxoglutarate + acorn ⇌ L-Glutamate + acg5sa | cytosol | - | - | -
ijo1366_ECOLI_502_GLNS | ATP + L-Glutamate + NH3 → ADP + Phosphate + L-Glutamine + H+ | cytosol | - | - | -
ijo1366_ECOLI_620_ADCS | L-Glutamine + chor → L-Glutamate + 4adcho | cytosol | - | - | -
ijo1366_ECOLI_365_ALATA_L | 2-Oxoglutarate + L-Alanine ⇌ Pyruvate + L-Glutamate | cytosol | - | - | -
3-Deoxy-D-manno-octulosonate D-arabinose-lyase | KDO ⇌ Pyruvate + D-Arabinose | cytosol | - | - | -
ijo1366_ECOLI_1014_POX | H2O + Pyruvate + Q → CO2 + Acetate + QH2 | cytosol | - | - | -
ijo1366_ECOLI_445_DHDPS | Pyruvate + aspsa → 2 H2O + H+ + 23dhdp | cytosol | - | - | -
ijo1366_ECOLI_68_DHDPRy | NADPH + H+ + 23dhdp → NADP + thdp | cytosol | - | - | -
ijo1366_ECOLI_159_ACHBS | Pyruvate + H+ + 2-Oxobutyrate → CO2 + 2ahbut | cytosol | - | - | -
ijo1366_ECOLI_123_KARA2 | NADPH + H+ + 2ahbut ⇌ NADP + 23dhmp | cytosol | - | - | -
ijo1366_ECOLI_71_DHAD2 | 23dhmp → H2O + 3mop | cytosol | - | - | -
ijo1366_ECOLI_870_ACLS | 2 Pyruvate + H+ → CO2 + alac-S | cytosol | - | - | -
(3E)-4-(2-Carboxyphenyl)-2-oxobut-3-enoate | H2O + trans-2'-Carboxybenzalpyruvate ⇌ Pyruvate + o-Formylbenzoic acid | cytosol | - | - | -
ijo1366_ECOLI_776_DXPS | Pyruvate + H+ + DL-Glyceraldehyde 3-phosphate → CO2 + dxyl5p | cytosol | - | - | -
ijo1366_ECOLI_724_DXPRIi | NADPH + H+ + dxyl5p → NADP + 2me4p | cytosol | - | - | -
ijo1366_ECOLI_156_MEPCT | CTP + H+ + 2me4p → PPi + 4c2me | cytosol | - | - | -
ijo1366_ECOLI_252_CDPMEK | ATP + 4c2me → 2-phospho-4-(cytidine 5'-diphospho)-2-C-methyl-D-erythritol + ADP + H+ | cytosol | - | - | -
ijo1366_ECOLI_171_MECDPS | 2-phospho-4-(cytidine 5'-diphospho)-2-C-methyl-D-erythritol → CMP + 2mecdp | cytosol | - | - | -
ECOLI_157_MECDPDH2 | NADH + 2mecdp → H2O + NAD + h2mb4p | cytosol | - | - | -
ijo1366_ECOLI_871_DMPPS | NADH + H+ + h2mb4p → H2O + NAD + dmpp | cytosol | - | - | -
ijo1366_ECOLI_1061_IPDDI | ipdp ⇌ dmpp | cytosol | - | - | -
ijo1366_ECOLI_707_DMATT | ipdp + dmpp → PPi + Geranyldiphosphate | cytosol | - | - | -
ijo1366_ECOLI_853_GRTT | ipdp + Geranyldiphosphate → PPi + Farnesyldiphosphate | cytosol | - | - | -
Undecaprenyl diphosphate synthase | 8 ipdp + Farnesyldiphosphate → 8 PPi + udcpdp | cytosol | - | - | -
ECOLI_462_THZPSN | ATP + L-Tyrosine + L-Cysteine + dxyl5p → 4hba + H2O + CO2 + PPi + AMP + L-Alanine + H+ + 4mpetz | cytosol | - | - | -
ECOLI_220_VPAMT | L-Alanine + 3mob → Pyruvate + L-Valine | cytosol | - | - | -
salicylate synthase | chor ⇌ Pyruvate + SALC | cytosol | - | - | -
ijo1366_ECOLI_382_UAMAS | ATP + L-Alanine + uamr → ADP + Phosphate + H+ + uama | cytosol | - | - | -
ijo1366_ECOLI_500_UAMAGS | ATP + glu-D + uama → ADP + Phosphate + H+ + uamag | cytosol | - | - | -
ijo1366_ECOLI_79_UAAGDS | ATP + 26dap-M + uamag → ADP + Phosphate + H+ + ugmd | cytosol | - | - | -
ijo1366_ECOLI_386_UGMDDS | ATP + alaala + ugmd → ADP + Phosphate + H+ + UDP-N-acetylmuramoyl-L-Ala-D-gamma-Glu-6-carboxy-L-Lys-(D-Ala)2 | cytosol | - | - | -
ijo1366_ECOLI_1161_PAPPT3 | Undecaprenylphosphate + UDP-N-acetylmuramoyl-L-Ala-D-gamma-Glu-6-carboxy-L-Lys-(D-Ala)2 → ump + uagmda | cytosol | - | - | -
ijo1366_ECOLI_571_UMPK | ATP + ump ⇌ ADP + udp | cytosol | - | - | -
ijo1366_ECOLI_1156_UAGPT3 | uacgam + uagmda → udp + H+ + uaagmda | cytosol | - | - | -
8-amino-7-oxononanoate synthase | L-Alanine + Pimeloyl-[acyl-carrier protein] → CO2 + ACP + 8aonn | cytosol | - | - | -
ijo1366_ECOLI_206_UAGAAT | uacgam + 3hmrsACP ⇌ ACP + u3aga | cytosol | - | - | -
ijo1366_ECOLI_333_AACPS9 | ATP + ACP + octa → PPi + AMP + ocACP | cytosol | - | - | -
ijo1366_ECOLI_882_3OAS100 | H+ + Malonyl-acyl-carrierprotein- + ocACP → CO2 + ACP + 3-oxodecanoyl-acp | cytosol | - | - | -
ijo1366_ECOLI_336_MCOATA | Malonyl-CoA + ACP ⇌ CoA + Malonyl-acyl-carrierprotein- | cytosol | - | - | -
ijo1366_ECOLI_667_3OAS120 | H+ + Malonyl-acyl-carrierprotein- + Decanoyl-ACP → CO2 + ACP + 3oddecACP | cytosol | - | - | -
ijo1366_ECOLI_334_AACPS1 | ATP + ACP + ttdca → PPi + AMP + myrsACP | cytosol | - | - | -
Acyl-(acyl carrier protein):phosphate acyltransferase (C14:0) | Phosphate + H+ + myrsACP → ACP + Tetradecanoyl-phosphate (n-C14:0) | cytosol | - | - | -
ijo1366_ECOLI_329_AACPS3 | ATP + ACP + hdca → PPi + AMP + palmACP | cytosol | - | - | -
ijo1366_ECOLI_842_G3PAT160 | Glycerol-3-phosphate + palmACP → 1-hexadecanoyl-sn-glycerol 3-phosphate + ACP | cytosol | - | - | -
ijo1366_ECOLI_57_AGPAT160 | 1-hexadecanoyl-sn-glycerol 3-phosphate + palmACP → ACP + 1,2-dihexadecanoyl-sn-glycerol 3-phosphate | cytosol | - | - | -
ijo1366_ECOLI_644_DASYN160 | CTP + H+ + 1,2-dihexadecanoyl-sn-glycerol 3-phosphate → PPi + CDP-1,2-dihexadecanoylglycerol | cytosol | - | - | -
ijo1366_ECOLI_601_PSSA160 | L-Serine + CDP-1,2-dihexadecanoylglycerol → CMP + H+ + Phosphatidylserine (dihexadecanoyl, n-C16:0) | cytosol | - | - | -
ijo1366_ECOLI_928_PSD160 | H+ + Phosphatidylserine (dihexadecanoyl, n-C16:0) → CO2 + Phosphatidylethanolamine (dihexadecanoyl, n-C16:0) | cytosol | - | - | -
ijo1366_ECOLI_600_CDAPPA160 | H2O + CDP-1,2-dihexadecanoylglycerol → CMP + 2 H+ + 1,2-dihexadecanoyl-sn-glycerol 3-phosphate | cytosol | - | - | -
ijo1366_ECOLI_992_FA160ACPHi | H2O + palmACP → H+ + ACP + hdca | cytosol | - | - | -
ijo1366_ECOLI_1063_EDTXS4 | myrsACP + KDO(2)-lipid IV(A) with palmitoleoyl → ACP + Cold adapted KDO(2)-lipid (A) | cytosol | - | - | -
ijo1366_ECOLI_965_FA140ACPHi | H2O + myrsACP → H+ + ACP + ttdca | cytosol | - | - | -
ijo1366_ECOLI_84_2AGPEAT140 | 2-Acyl-sn-glycero-3-phosphoethanolamine (n-C14:0) + ATP + ttdca → PPi + AMP + Phosphatidylethanolamine (ditetradecanoyl, n-C14:0) | cytosol | - | - | -
ijo1366_ECOLI_1062_EDTXS2 | myrsACP + kdo2lipid4L → ACP + lipa | cytosol | - | - | -
ijo1366_ECOLI_881_3OAS160 | H+ + Malonyl-acyl-carrierprotein- + myrsACP → CO2 + ACP + 3opalmACP | cytosol | - | - | -
ijo1366_ECOLI_238_3OAR160 | NADPH + H+ + 3opalmACP ⇌ NADP + 3hpalmACP | cytosol | - | - | -
ijo1366_ECOLI_228_3OAR120 | NADPH + H+ + 3oddecACP ⇌ NADP + 3hddecACP | cytosol | - | - | -
ijo1366_ECOLI_197_3HAD120 | 3hddecACP → H2O + tddec2eACP | cytosol | - | - | -
ijo1366_ECOLI_912_EAR120y | NADPH + H+ + tddec2eACP → NADP + ddcaACP | cytosol | - | - | -
ijo1366_ECOLI_55_AGPAT120 | 1-dodecanoyl-sn-glycerol 3-phosphate + ddcaACP → ACP + 1,2-didodecanoyl-sn-glycerol 3-phosphate | cytosol | - | - | -
ijo1366_ECOLI_677_3OAS140 | H+ + Malonyl-acyl-carrierprotein- + ddcaACP → CO2 + ACP + 3omrsACP | cytosol | - | - | -
ijo1366_ECOLI_233_3OAR140 | NADPH + H+ + 3omrsACP ⇌ NADP + 3hmrsACP | cytosol | - | - | -
ijo1366_ECOLI_205_U23GAAT | 3hmrsACP + u3hga → H+ + ACP + u23ga | cytosol | - | - | -
ijo1366_ECOLI_1029_USHD | H2O + u23ga → 2 H+ + ump + lipidX | cytosol | - | - | -
ijo1366_ECOLI_1074_LPADSS | u23ga + lipidX → udp + H+ + lipidAds | cytosol | - | - | -
ijo1366_ECOLI_537_TDSK | ATP + lipidAds → ADP + H+ + 2,3,2'3'-Tetrakis(beta-hydroxymyristoyl)-D-glucosaminyl-1,6-beta-D-glucosamine 1,4'-bisphosphate | cytosol | - | - | -
ijo1366_ECOLI_627_MOAT | ckdo + 2,3,2'3'-Tetrakis(beta-hydroxymyristoyl)-D-glucosaminyl-1,6-beta-D-glucosamine 1,4'-bisphosphate → CMP + H+ + kdolipid4 | cytosol | - | - | -
ijo1366_ECOLI_626_MOAT2 | kdolipid4 + ckdo → CMP + H+ + kdo2lipid4 | cytosol | - | - | -
ijo1366_ECOLI_679_EDTXS1 | ddcaACP + kdo2lipid4 → ACP + kdo2lipid4L | cytosol | - | - | -
ijo1366_ECOLI_590_3OAS121 | H+ + Malonyl-acyl-carrierprotein- + Cis-dec-3-enoyl-[acyl-carrier protein] (n-C10:1) → 3-oxo-cis-dodec-5-enoyl-[acyl-carrier protein] + CO2 + ACP | cytosol | - | - | -
ijo1366_ECOLI_222_3OAR121 | 3-oxo-cis-dodec-5-enoyl-[acyl-carrier protein] + NADPH + H+ → (R)-3-hydroxy-cis-dodec-5-enoyl-[acyl-carrier protein] + NADP | cytosol | - | - | -
ijo1366_ECOLI_188_3HAD121 | (R)-3-hydroxy-cis-dodec-5-enoyl-[acyl-carrier protein] → H2O + Trans-3-cis-5-dodecenoyl-[acyl-carrier protein] | cytosol | - | - | -
ijo1366_ECOLI_909_EAR121y | NADPH + H+ + Trans-3-cis-5-dodecenoyl-[acyl-carrier protein] → NADP + Cis-dodec-5-enoyl-[acyl-carrier protein] (n-C12:1) | cytosol | - | - | -
ijo1366_ECOLI_589_3OAS141 | H+ + Malonyl-acyl-carrierprotein- + Cis-dodec-5-enoyl-[acyl-carrier protein] (n-C12:1) → 3-oxo-cis-myristol-7-eoyl-[acyl-carrier protein] + CO2 + ACP | cytosol | - | - | -
ijo1366_ECOLI_223_3OAR141 | 3-oxo-cis-myristol-7-eoyl-[acyl-carrier protein] + NADPH + H+ → (R)-3-hydroxy-cis-myristol-7-eoyl-[acyl-carrier protein] + NADP | cytosol | - | - | -
ijo1366_ECOLI_190_3HAD141 | (R)-3-hydroxy-cis-myristol-7-eoyl-[acyl-carrier protein] → H2O + Trans-3-cis-7-myristoleoyl-[acyl-carrier protein] | cytosol | - | - | -
ijo1366_ECOLI_897_EAR141x | NADH + H+ + Trans-3-cis-7-myristoleoyl-[acyl-carrier protein] → NAD + Cis-tetradec-7-enoyl-[acyl-carrier protein] (n-C14:1) | cytosol | - | - | -
ijo1366_ECOLI_62_AGPAT141 | 1-tetradec-7-enoyl-sn-glycerol 3-phosphate + Cis-tetradec-7-enoyl-[acyl-carrier protein] (n-C14:1) → ACP + 1,2-ditetradec-7-enoyl-sn-glycerol 3-phosphate | cytosol | - | - | -
ijo1366_ECOLI_643_DASYN141 | CTP + H+ + 1,2-ditetradec-7-enoyl-sn-glycerol 3-phosphate → PPi + CDP-1,2-ditetradec-7-enoylglycerol | cytosol | - | - | -
ijo1366_ECOLI_844_G3PAT141 | Glycerol-3-phosphate + Cis-tetradec-7-enoyl-[acyl-carrier protein] (n-C14:1) → 1-tetradec-7-enoyl-sn-glycerol 3-phosphate + ACP | cytosol | - | - | -
ijo1366_ECOLI_884_3OAS161 | H+ + Malonyl-acyl-carrierprotein- + Cis-tetradec-7-enoyl-[acyl-carrier protein] (n-C14:1) → 3-oxo-cis-palm-9-eoyl-[acyl-carrier protein] + CO2 + ACP | cytosol | - | - | -
ijo1366_ECOLI_224_3OAR161 | 3-oxo-cis-palm-9-eoyl-[acyl-carrier protein] + NADPH + H+ → (R)-3-hydroxy-cis-palm-9-eoyl-[acyl-carrier protein] + NADP | cytosol | - | - | -
ijo1366_ECOLI_191_3HAD161 | (R)-3-hydroxy-cis-palm-9-eoyl-[acyl-carrier protein] → H2O + Trans-3-cis-9-palmitoleoyl-[acyl-carrier protein] | cytosol | - | - | -
ijo1366_ECOLI_911_EAR161y | NADPH + H+ + Trans-3-cis-9-palmitoleoyl-[acyl-carrier protein] → NADP + Cis-hexadec-9-enoyl-[acyl-carrier protein] (n-C16:1) | cytosol | - | - | -
ijo1366_ECOLI_56_AGPAT161 | 1-hexadec-9-enoyl-sn-glycerol 3-phosphate + Cis-hexadec-9-enoyl-[acyl-carrier protein] (n-C16:1) → ACP + 1,2-dihexadec-9-enoyl-sn-glycerol 3-phosphate | cytosol | - | - | -
ijo1366_ECOLI_645_DASYN161 | CTP + H+ + 1,2-dihexadec-9-enoyl-sn-glycerol 3-phosphate → PPi + CDP-1,2-dihexadec-9-enoylglycerol | cytosol | - | - | -
ijo1366_ECOLI_598_PSSA161 | L-Serine + CDP-1,2-dihexadec-9-enoylglycerol → CMP + H+ + Phosphatidylserine (dihexadec-9-enoyl, n-C16:1) | cytosol | - | - | -
ijo1366_ECOLI_929_PSD161 | H+ + Phosphatidylserine (dihexadec-9-enoyl, n-C16:1) → CO2 + Phosphatidylethanolamine (dihexadec-9enoyl, n-C16:1) | cytosol | - | - | -
ijo1366_ECOLI_836_G3PAT161 | Glycerol-3-phosphate + Cis-hexadec-9-enoyl-[acyl-carrier protein] (n-C16:1) → 1-hexadec-9-enoyl-sn-glycerol 3-phosphate + ACP | cytosol | - | - | -
ijo1366_ECOLI_1022_FA141ACPHi | H2O + Cis-tetradec-7-enoyl-[acyl-carrier protein] (n-C14:1) → H+ + ACP + Tetradecenoate (n-C14:1) | cytosol | - | - | -
ijo1366_ECOLI_910_EAR141y | NADPH + H+ + Trans-3-cis-7-myristoleoyl-[acyl-carrier protein] → NADP + Cis-tetradec-7-enoyl-[acyl-carrier protein] (n-C14:1) | cytosol | - | - | -
ijo1366_ECOLI_896_EAR121x | NADH + H+ + Trans-3-cis-5-dodecenoyl-[acyl-carrier protein] → NAD + Cis-dodec-5-enoyl-[acyl-carrier protein] (n-C12:1) | cytosol | - | - | -
ijo1366_ECOLI_874_3OAS80 | H+ + Malonyl-acyl-carrierprotein- + Hexanoyl-ACP → CO2 + ACP + 3-oxooctanoyl-acp | cytosol | - | - | -
ijo1366_ECOLI_235_3OAR80 | NADPH + H+ + 3-oxooctanoyl-acp ⇌ NADP + 3hoctACP | cytosol | - | - | -
ijo1366_ECOLI_210_3HAD80 | 3hoctACP → H2O + toct2eACP | cytosol | - | - | -
ijo1366_ECOLI_916_EAR80y | NADPH + H+ + toct2eACP → NADP + ocACP | cytosol | - | - | -
3-Oxo-glutaryl-[ACP] methyl ester synthase | H+ + Malonyl-acyl-carrierprotein- + Malonyl-CoA methyl ester → CoA + CO2 + 3-Oxo-glutaryl-[acyl-carrier protein] methyl ester | cytosol | - | - | -
3-Oxo-glutaryl-[ACP] methyl ester reductase | NADPH + H+ + 3-Oxo-glutaryl-[acyl-carrier protein] methyl ester → NADP + 3-Hydroxyglutaryl-[acyl-carrier protein] methyl ester | cytosol | - | - | -
3-Oxo-glutaryl-[ACP] methyl ester dehydratase | 3-Hydroxyglutaryl-[acyl-carrier protein] methyl ester → H2O + Enoylglutaryl-[acyl-carrier protein] methyl ester | cytosol | - | - | -
Enoylglutaryl-[ACP] methyl ester reductase | NADPH + H+ + Enoylglutaryl-[acyl-carrier protein] methyl ester → NADP + Glutaryl-[acyl-carrier protein] methyl ester | cytosol | - | - | -
3-Oxo-pimeloyl-[ACP] methyl ester synthase | H+ + Malonyl-acyl-carrierprotein- + Glutaryl-[acyl-carrier protein] methyl ester → CO2 + ACP + 3-Oxo-pimeloyl-[acyl-carrier protein] methyl ester | cytosol | - | - | -
3-Oxo-pimeloyl-[ACP] methyl ester reductase | NADPH + H+ + 3-Oxo-pimeloyl-[acyl-carrier protein] methyl ester → NADP + 3-Hydroxypimeloyl-[acyl-carrier protein] methyl ester | cytosol | - | - | -
3-Oxo-pimeloyl-[ACP] methyl ester dehydratase | 3-Hydroxypimeloyl-[acyl-carrier protein] methyl ester → H2O + Enoylpimeloyl-[acyl-carrier protein] methyl ester | cytosol | - | - | -
Enoylpimeloyl-[ACP] methyl ester reductase | NADPH + H+ + Enoylpimeloyl-[acyl-carrier protein] methyl ester → NADP + Pimeloyl-[acyl-carrier protein] methyl ester | cytosol | - | - | -
Pimeloyl-[ACP] methyl ester esterase | H2O + Pimeloyl-[acyl-carrier protein] methyl ester → meoh + Pimeloyl-[acyl-carrier protein] | cytosol | - | - | -
ijo1366_ECOLI_301_KAS15 | Acetyl-CoA + H+ + Malonyl-acyl-carrierprotein- → CoA + CO2 + actACP | cytosol | - | - | -
ijo1366_ECOLI_338_3OAR40 | NADPH + H+ + actACP ⇌ NADP + 3haACP | cytosol | - | - | -
ijo1366_ECOLI_185_3HAD40 | 3haACP → H2O + but2eACP | cytosol | - | - | -
ijo1366_ECOLI_583_EAR40x | NADH + H+ + but2eACP → NAD + Butyryl-ACP | cytosol | - | - | -
ijo1366_ECOLI_585_3OAS60 | H+ + Malonyl-acyl-carrierprotein- + Butyryl-ACP → CO2 + ACP + 3-Oxohexanoyl-[acp] | cytosol | - | - | -
ijo1366_ECOLI_232_3OAR60 | NADPH + H+ + 3-Oxohexanoyl-[acp] ⇌ NADP + 3hhexACP | cytosol | - | - | -
ijo1366_ECOLI_203_3HAD60 | 3hhexACP → H2O + thex2eACP | cytosol | - | - | -
ijo1366_ECOLI_914_EAR60y | NADPH + H+ + thex2eACP → NADP + Hexanoyl-ACP | cytosol | - | - | -
ijo1366_ECOLI_229_3OAR100 | NADPH + H+ + 3-oxodecanoyl-acp ⇌ NADP + (R)-3-Hydroxydecanoyl-[acyl-carrier protein] | cytosol | - | - | -
ijo1366_ECOLI_198_3HAD100 | (R)-3-Hydroxydecanoyl-[acyl-carrier protein] → H2O + tdec2eACP | cytosol | - | - | -
ijo1366_ECOLI_1151_T2DECAI | tdec2eACP ⇌ Cis-dec-3-enoyl-[acyl-carrier protein] (n-C10:1) | cytosol | - | - | -
ijo1366_ECOLI_900_EAR100x | NADH + H+ + tdec2eACP → NAD + Decanoyl-ACP | cytosol | - | - | -
ijo1366_ECOLI_668_FA100ACPHi | H2O + Decanoyl-ACP → H+ + ACP + Decanoate | cytosol | - | - | -
ijo1366_ECOLI_1030_UHGADA | H2O + u3aga → Acetate + u3hga | cytosol | - | - | -
ijo1366_ECOLI_281_AMAOTr | S-Adenosyl-L-methionine + 8aonn ⇌ dann + amob | cytosol | - | - | -
ijo1366_ECOLI_453_DBTS | ATP + CO2 + dann → ADP + Phosphate + 3 H+ + dtbt | cytosol | - | - | -
ECOLI_395_BTS4 | S-Adenosyl-L-methionine + S + dtbt → L-Methionine + H+ + btn + dad-5 | cytosol | - | - | -
ECOLI_1041_METOX2s | H2O2 + L-Methionine → H2O + metsox-R-L | cytosol | - | - | -
ijo1366_ECOLI_526_METAT | H2O + ATP + L-Methionine → Phosphate + PPi + S-Adenosyl-L-methionine | cytosol | - | - | -
Malonyl-CoA methyltransferase | S-Adenosyl-L-methionine + Malonyl-CoA → S-Adenosyl-homocysteine + Malonyl-CoA methyl ester | cytosol | - | - | -
Biotin synthase | [2Fe-2S] iron-sulfur cluster + S-Adenosyl-L-methionine + dtbt → [2Fe-1S] desulfurated iron-sulfur cluster + L-Methionine + H+ + btn + dad-5 | cytosol | - | - | -
ijo1366_ECOLI_663_5DOAN | H2O + dad-5 → 5'-deoxyribose + Adenine | cytosol | - | - | -
ijo1366_ECOLI_340_ADPT | PRPP + Adenine → PPi + AMP | cytosol | - | - | -
ijo1366_ECOLI_6_CPPPGO2 | 2 S-Adenosyl-L-methionine + cpppg3 → 2 CO2 + 2 L-Methionine + pppg9 + 2 dad-5 | cytosol | - | - | -
ijo1366_ECOLI_38_PPPGO3 | 3 fum + pppg9 → 3 Succinate + ppp9 | cytosol | - | - | -
ijo1366_ECOLI_754_FCLT | Fe2+ + ppp9 → Heme + 2 H+ | cytosol | - | - | -
ijo1366_ECOLI_152_TMPPP | H+ + 4mpetz + 2mahmp → PPi + thmmp | cytosol | - | - | -
ijo1366_ECOLI_564_TMPK | ATP + thmmp → ADP + TPP | cytosol | - | - | -
D-xylulose-5-phosphate:thiamin diphosphate | TPP + D-Xylulose5-phosphate ⇌ H+ + Glyceraldehyde3-phosphate + 2-(1,2-Dihydroxyethyl)-TPP | cytosol | - | - | -
sn-glycerol-3-phosphate:NADP+ 1-oxidoreductase | NADP + Glycerol-3-phosphate ⇌ NADPH + H+ + Glyceraldehyde3-phosphate | cytosol | - | - | -
ijo1366_ECOLI_725_PDX5PS | NAD + 4-(Phosphonooxy)-threonine + dxyl5p → 2 H2O + NADH + Phosphate + CO2 + H+ + pdx5p | cytosol | - | - | -
ijo1366_ECOLI_1112_PDX5POi | O2 + pdx5p → Pyridoxal phosphate + H2O2 | cytosol | - | - | -
ijo1366_ECOLI_376_TYRTA | 2-Oxoglutarate + L-Tyrosine ⇌ L-Glutamate + p-hydroxyphenylpyruvate | cytosol | - | - | -
ijo1366_ECOLI_471_DHFS | ATP + L-Glutamate + dhpt → ADP + Phosphate + H+ + dhf | cytosol | - | - | -
ijo1366_ECOLI_823_HSTPT | L-Glutamate + imacp → 2-Oxoglutarate + hisp | cytosol | - | - | -
2-Deoxyuridine,2-oxoglutarate:oxygen oxidoreductase | O2 + 2-Oxoglutarate + Deoxyuridine → CO2 + Succinate + uri | cytosol | - | - | -
ijo1366_ECOLI_1122_PYNP2r | Phosphate + uri ⇌ ura + r1p | cytosol | - | - | -
ijo1366_ECOLI_722_DURIPP | Phosphate + Deoxyuridine ⇌ ura + deoxyribose-1-phosphate | cytosol | - | - | -
ijo1366_ECOLI_1131_PPM | r1p ⇌ ribose-5-phosphate | cytosol | - | - | -
ijo1366_ECOLI_1133_RPI | ribose-5-phosphate ⇌ ru5p-D | cytosol | - | - | -
ijo1366_ECOLI_1137_DB4PS | ru5p-D → for + H+ + db4p | cytosol | - | - | -
ijo1366_ECOLI_261_RBFSa | 4r5au + db4p → 2 H2O + Phosphate + dmlz | cytosol | - | - | -
ijo1366_ECOLI_19_RBFSb | 2 dmlz → Riboflavin + 4r5au | cytosol | - | - | -
D-Glucose-1-phosphate:riboflavin 5'-phosphotransferase | Glucose-1-phosphate + Riboflavin ⇌ D-Glucose + fmn | cytosol | - | - | -
Pyranose:oxygen 2-oxidoreductase | O2 + D-Glucose ⇌ H2O2 + 2-Dehydro-D-glucose | cytosol | - | - | -
rxn02841 | O2 + 2-Dehydro-D-glucose ⇌ H2O2 + 2-Dehydro-D-glucono-1,5-lactone | cytosol | - | - | -
rxn01922 | 2dhguln ⇌ H2O + 2-Dehydro-D-glucono-1,5-lactone | cytosol | - | - | -
ijo1366_ECOLI_297_GLCATr | Acetyl-CoA + D-Glucose ⇌ CoA + acglc-D | cytosol | - | - | -
sn-Glycerol-3-phosphate:D-glucose 6-phosphotransferase | D-Glucose + Glycerol-3-phosphate ⇌ D-glucose-6-phosphate + glyc | cytosol | - | - | -
ijo1366_ECOLI_785_G6PDH2r | NADP + D-glucose-6-phosphate ⇌ NADPH + H+ + 6pgl | cytosol | - | - | -
ijo1366_ECOLI_787_PGI | D-glucose-6-phosphate ⇌ D-fructose-6-phosphate | cytosol | - | - | -
ijo1366_ECOLI_728_TKT2 | D-Xylulose5-phosphate + D-Erythrose4-phosphate ⇌ D-fructose-6-phosphate + DL-Glyceraldehyde 3-phosphate | cytosol | - | - | -
Transaldolase | DL-Glyceraldehyde 3-phosphate + s7p ⇌ D-fructose-6-phosphate + D-Erythrose4-phosphate | cytosol | - | - | -
ijo1366_ECOLI_736_F6PA | D-fructose-6-phosphate ⇌ dha + DL-Glyceraldehyde 3-phosphate | cytosol | - | - | -
ijo1366_ECOLI_734_GF6PTA | L-Glutamine + D-fructose-6-phosphate → L-Glutamate + gam6p | cytosol | - | - | -
ijo1366_ECOLI_463_GLUCYS | ATP + L-Glutamate + L-Cysteine → ADP + Phosphate + H+ + glucys | cytosol | - | - | -
ijo1366_ECOLI_713_TDPAGTA | L-Glutamate + dtdp4d6dg → 2-Oxoglutarate + dtdp4addg | cytosol | - | - | -
ijo1366_ECOLI_371_TAUDO | O2 + 2-Oxoglutarate + taur → CO2 + Succinate + H+ + Sulfite + aacald | cytosol | - | - | -
rxn00625 | S + Sulfite ⇌ H+ + tsul | cytosol | - | - | -
rxn04645 | 2amsa ⇌ CO2 + aacald | cytosol | - | - | -
ijo1366_ECOLI_795_PGAMT | gam1p ⇌ gam6p | cytosol | - | - | -
dATP:D-hexose 6-phosphotransferase | dATP + gam ⇌ dadp + gam6p | cytosol | - | - | -
dATP:D-hexose 6-phosphotransferase | dATP + D-Hexose ⇌ dadp + D-Hexose 6-phosphate | cytosol | - | - | -
ijo1366_ECOLI_465_NDPK8 | ATP + dadp ⇌ ADP + dATP | cytosol | - | - | -
ijo1366_ECOLI_665_DATPHs | H2O + H+ + dATP → NH3 + ditp | cytosol | - | - | -
ITP:D-hexose 6-phosphotransferase | ITP + gam ⇌ IDP + gam6p | cytosol | - | - | -
ITP:D-hexose 6-phosphotransferase | ITP + man ⇌ IDP + man6p | cytosol | - | - | -
ADP aminohydrolase | H2O + ADP ⇌ NH3 + IDP | cytosol | - | - | -
ijo1366_ECOLI_727_DDPA | H2O + Phosphoenolpyruvate + D-Erythrose4-phosphate → Phosphate + 2dda7p | cytosol | - | - | -
ijo1366_ECOLI_126_DHQS | 2dda7p → Phosphate + 3dhq | cytosol | - | - | -
ijo1366_ECOLI_183_DHQTi | 3dhq → H2O + 3dhsk | cytosol | - | - | -
ijo1366_ECOLI_726_E4PD | H2O + NAD + D-Erythrose4-phosphate ⇌ NADH + 2 H+ + 4per | cytosol | - | - | -
ijo1366_ECOLI_258_PERD | NAD + 4per ⇌ NADH + H+ + ohpb | cytosol | - | - | -
Pyrophosphate:glycerol 1-phosphotransferase | PPi + glyc ⇌ Phosphate + DL-Glyceryl 1-phosphate | cytosol | - | - | -
sn-Glycero-3-phospho-1-inositol inositolphosphohydrolase | H2O + g3pi ⇌ glyc + mi1p-D | cytosol | - | - | -
ijo1366_ECOLI_762_FMNRx2 | NADPH + fmn + H+ → NADP + Reduced FMN | cytosol | - | - | -
ijo1366_ECOLI_763_FDMO | O2 + isetac + Reduced FMN → H2O + fmn + H+ + Sulfite + gcald | cytosol | - | - | -
ijo1366_ECOLI_486_FMNAT | ATP + fmn + H+ → PPi + FAD | cytosol | - | - | -
Ethanolamine:oxygen oxidoreductase (deaminating) | H2O + O2 + etha ⇌ NH3 + H2O2 + gcald | cytosol | - | - | -
Dihydroneopterin aldolase reversible | dhnpt ⇌ 6-hydroxymethyl dihydropterin + gcald | cytosol | - | - | -
ijo1366_ECOLI_24_FEENTERR2 | 2 feenter + Reduced FMN → 2 Fe2+ + fmn + 2 H+ + 2 Enterochelin | cytosol | - | - | -
ISC [2Fe-2S] Synthesis | 2 Fe2+ + fadh2 + 2 IscS with bound sulfur + IscU scaffold protein → FAD + 6 H+ + 2 IscS sulfur acceptor protein + IscU with bound [2Fe-2S] cluster | cytosol | - | - | -
ISC Cysteine desulfuration | L-Cysteine + IscS sulfur acceptor protein → L-Alanine + IscS with bound sulfur | cytosol | - | - | -
MoaD sulfuration (nadh, assumed) | NADH + IscS with bound sulfur + MoaD Protein with bound AMP → NAD + AMP + IscS sulfur acceptor protein + MoaD Protein with thiocarboxylate | cytosol | - | - | -
Molybdopterin synthase | Cyclic pyranopterin monophosphate; C18239 + cu2 + 2 MoaD Protein with thiocarboxylate → 5 H+ + 2 MoaD Protein with carboxylate + Molybdopterin; C05924 | cytosol | - | - | -
Molybdopterin synthase sulfurylase | ATP + H+ + MoaD Protein with carboxylate → PPi + MoaD Protein with bound AMP | cytosol | - | - | -
Molybdopterin adenylyltransferase | ATP + H+ + Molybdopterin; C05924 → PPi + Adenylated molybdopterin | cytosol | - | - | -
Molybdenum cofactor synthase | 2 H+ + Molybdate + Adenylated molybdopterin → H2O + AMP + cu2 + Molybdenum cofactor; C18237 | cytosol | - | - | -
Bis-molybdenum cofactor synthase | Molybdenum cofactor; C18237 + Adenylated molybdopterin → AMP + Bis-molybdenum cofactor + cu2 | cytosol | - | - | -
Bis-molybdopterin guanine dinucleotide synthase (single GDP) | GTP + H+ + Bis-molybdenum cofactor → PPi + Bis-molybdopterin mono-guanine dinucleotide | cytosol | - | - | -
Bis-molybdopterin guanine dinucleotide synthase | GTP + H+ + Bis-molybdopterin mono-guanine dinucleotide → PPi + Bis-molybdopterin guanine dinucleotide | cytosol | - | - | -
ISC [2Fe-2S] Synthesis II | 2 Fe2+ + fadh2 + 2 IscS with bound sulfur + IscU with bound [2Fe-2S] cluster → FAD + 6 H+ + 2 IscS sulfur acceptor protein + IscU with two bound [2Fe-2S] clusters | cytosol | - | - | -
ISC [4Fe-4S] Reduction | 2 H+ + fadh2 + IscU with two bound [2Fe-2S] clusters → FAD + IscU with bound [4Fe-4S] cluster | cytosol | - | - | -
ISC [4Fe-4S] Transfer | 4 H+ + IscU with bound [4Fe-4S] cluster → [4Fe-4S] iron-sulfur cluster + IscU scaffold protein | cytosol | - | - | -
ISC [2Fe-2S] Transfer | 4 H+ + IscU with bound [2Fe-2S] cluster → [2Fe-2S] iron-sulfur cluster + IscU scaffold protein | cytosol | - | - | -
SUF [2Fe-2S] Synthesis II | H2O + ATP + 2 Fe2+ + fadh2 + SufBCD with bound [2Fe-2S] cluster + 2 SufSE with bound sulfur → ADP + Phosphate + FAD + 7 H+ + SufBCD with two bound [2Fe-2S] clusters + 2 SufSE sulfur acceptor complex | cytosol | - | - | -
SUF [2Fe-2S] Synthesis | H2O + ATP + 2 Fe2+ + fadh2 + SufBCD scaffold complex + 2 SufSE with bound sulfur → ADP + Phosphate + FAD + 7 H+ + SufBCD with bound [2Fe-2S] cluster + 2 SufSE sulfur acceptor complex | cytosol | - | - | -
Iron-sulfur cluster repair | [3Fe-4S] damaged iron-sulfur cluster + Fe2+ → [4Fe-4S] iron-sulfur cluster | cytosol | - | - | -
ijo1366_ECOLI_755_SHCHF | Fe2+ + scl → 3 H+ + Siroheme | cytosol | - | - | -
ijo1366_ECOLI_730_ENTERES | 3 H2O + Enterochelin → 3 2,3-dihydroxybenzoylserine + 3 H+ | cytosol | - | - | -
ECOLI_26_FEOXAMR2 | 2 Generic ferrioxamine-Fe-III + Reduced FMN → 2 Fe2+ + fmn + 2 H+ + 2 feoxam-un | cytosol | - | - | -
Fe(III)hydroxamate reductase | 2 fe3hox + Reduced FMN → 2 Fe2+ + fmn + 2 H+ + 2 fe3hox-un | cytosol | - | - | -
ECOLI_13_ARBTNR2 | 2 arbtn + Reduced FMN → 2 Fe2+ + fmn + 2 H+ + 2 Aerobactin minus Fe3 | cytosol | - | - | -
ijo1366_ECOLI_1139_RPE | ru5p-D ⇌ D-Xylulose5-phosphate | cytosol | - | - | -
ijo1366_ECOLI_554_PRPPS | ATP + ribose-5-phosphate ⇌ AMP + H+ + PRPP | cytosol | - | - | -
ijo1366_ECOLI_414_ANPRT | anth + PRPP → PPi + pran | cytosol | - | - | -
ijo1366_ECOLI_1125_PRAIi | pran → 2cpr5p | cytosol | - | - | -
ijo1366_ECOLI_125_IGPS | H+ + 2cpr5p → H2O + CO2 + 3ig3p | cytosol | - | - | -
ijo1366_ECOLI_218_TRPS1 | L-Serine + 3ig3p → H2O + L-Tryptophan + DL-Glyceraldehyde 3-phosphate | cytosol | - | - | -
ijo1366_ECOLI_33_NNDPR | 2 H+ + PRPP + quln → CO2 + PPi + Nicotinate ribonucleotide | cytosol | - | - | -
ijo1366_ECOLI_519_NNATr | ATP + H+ + Nicotinate ribonucleotide ⇌ PPi + dnad | cytosol | - | - | -
ijo1366_ECOLI_472_NADS1 | ATP + dnad + NH3 → NAD + PPi + AMP + H+ | cytosol | - | - | -
ijo1366_ECOLI_1114_ORPT | PPi + orot5p ⇌ PRPP + orot | cytosol | - | - | -
ijo1366_ECOLI_548_ATPPRT | ATP + PRPP → PPi + prbatp | cytosol | - | - | -
ijo1366_ECOLI_1009_PRATPP | H2O + prbatp → PPi + H+ + prbamp | cytosol | - | - | -
ijo1366_ECOLI_1008_PRAMPC | H2O + prbamp → prfp | cytosol | - | - | -
ijo1366_ECOLI_1126_PRMICI | prfp ⇌ prlp | cytosol | - | - | -
ijo1366_ECOLI_819_IG3PS | L-Glutamine + prlp → L-Glutamate + H+ + eig3p + aicar | cytosol | - | - | -
ijo1366_ECOLI_729_IGPDH | eig3p → H2O + imacp | cytosol | - | - | -
ijo1366_ECOLI_73_ADSL2r | 25aics ⇌ fum + aicar | cytosol | - | - | -
Fumarate dependent DHORD | fum + dhor-S → Succinate + orot | cytosol | - | - | -
ijo1366_ECOLI_818_GLUPRT | H2O + L-Glutamine + PRPP → PPi + L-Glutamate + 5-Phosphoribosylamine | cytosol | - | - | -
ijo1366_ECOLI_506_PRAGSr | ATP + Glycine + 5-Phosphoribosylamine ⇌ ADP + Phosphate + H+ + gar | cytosol | - | - | -
ijo1366_ECOLI_527_NAMNPP | H2O + ATP + PRPP + Niacin → ADP + Phosphate + PPi + Nicotinate ribonucleotide | cytosol | - | - | -
ijo1366_ECOLI_1035_URIH | H2O + uri → ura + rib-D | cytosol | - | - | -
D-Ribose ketol-isomerase | rib-D ⇌ D-Ribulose | cytosol | - | - | -
N-D-ribosylpurine ribohydrolase | H2O + Nebularine ⇌ rib-D + Purine | cytosol | - | - | -
Purine nucleoside:orthophosphate ribosyltransferase | Phosphate + Nebularine ⇌ Ribose 1-phosphate + Purine | cytosol | - | - | -
ijo1366_ECOLI_937_HISTP | H2O + hisp → Phosphate + histd | cytosol | - | - | -
ijo1366_ECOLI_938_HISTD | H2O + 2 NAD + histd → 2 NADH + 3 H+ + L-Histidine | cytosol | - | - | -
ijo1366_ECOLI_249_ADCL | 4adcho → Pyruvate + H+ + 4abz | cytosol | - | - | -
ijo1366_ECOLI_248_DHPS2 | 6-hydroxymethyl-dihydropterin pyrophosphate + 4abz → PPi + dhpt | cytosol | - | - | -
ijo1366_ECOLI_498_GMPS2 | H2O + ATP + L-Glutamine + xmp → PPi + AMP + L-Glutamate + 2 H+ + GMP | cytosol | - | - | -